Reactions with no subsystem in Saccharomyces cerevisiae S288C (part 22 of 122)
Subsystem of modelSCE_COL (edkerk/pcSecYeastSpecies), a genome-scale metabolic model of Saccharomyces cerevisiae S288C. It holds 21256 reactions and 874 genes.

reaction | equation | compartment | EC | gene rule | PMID
2-O-(6-phospho-alpha-D-mannosyl)-D-glycerate 6-phosphomannohydrolase | H2O + 2-O-(6-phospho-alpha-D-mannosyl)-D-glycerate -> D-mannose 6-phosphate + D-Glycerate | vacuole | - | AMS1 [YGL156W] | -
Alpha-mannosidase (EC 3.2.1.24) (Alpha-D-mannoside mannohydrolase) | H2O + alpha-D-mannoside -> alpha-D-mannopyranose + non glycosylated sugar acceptor | vacuole | - | AMS1 [YGL156W] | -
nitric oxide, NADPH2:oxygen oxidoreductase | NADH + 2 oxygen + 2 nitric oxide -> H+ + NAD + 2 nitrate | cytoplasm | - | YHB1 [YGR234W] | -
Flavohemoprotein (EC 1.14.12.17) (Flavohemoglobin) (Hemoglobin-like protein) (Nitric oxide dioxygenase) (NO oxygenase) (NOD) | NADPH + 2 oxygen + 2 nitric oxide -> H+ + NADP(+) + 2 nitrate | cytoplasm | - | YHB1 [YGR234W] | -
Putative lipoate-protein ligase A (EC 6.3.1.20) (Altered inheritance rate of mitochondria protein 22) | H+ + ATP + (R)-Lipoate -> diphosphate + Lipoyl-AMP | cytoplasm | - | AIM22 [YJL046W] | -
[lipoyl-carrier protein]-L-lysine:lipoate ligase (AMP-forming) | ATP + (R)-Lipoate + Apoprotein -> AMP + diphosphate + Protein N6-(lipoyl)lysine | cytoplasm | - | AIM22 [YJL046W] | -
nucleoside-triphosphate diphosphohydrolase | H2O + ribonucleoside 5'-triphosphate -> H+ + diphosphate + ribonucleoside 5'-phosphate | cytoplasm | - | HAM1 [YJR069C] | -
superoxide:superoxide oxidoreductase | oxygen + hydrogen peroxide -> 2 H+ + 2 superoxide | cytoplasm | - | SOD1 [YJR104C] | -
superoxide:superoxide oxidoreductase | 2 H+ + 2 superoxide -> oxygen + hydrogen peroxide | cytoplasm | - | SOD1 [YJR104C] | -
diphthine:ammonia ligase (AMP-forming) | ammonium + ATP + Peptide diphthine -> H+ + AMP + diphosphate + Peptide diphthamide | cytoplasm | - | DPH6 [YLR143W] | -
ATP:beta-D-glucose 6-phosphotransferase | ATP + beta-D-Glucose -> H+ + ADP + beta-D-Glucose 6-phosphate | cytoplasm | - | NGK1 [YLR446W] | -
ATP:D-glucosamine 6-phosphotransferase | ATP + D-Glucosamine -> H+ + ADP + alpha-D-glucosamine 6-phosphate | cytoplasm | - | NGK1 [YLR446W] | -
ATP:D-fructose 6-phosphotransferase | ATP + beta-D-Fructose -> H+ + ADP + beta-D-Fructose 6-phosphate | cytoplasm | - | NGK1 [YLR446W] | -
Putative esterase YMR210W (EC 3.1.1.-) | H2O + 1-oleoyl-sn-glycerol -> H+ + glycerol + oleate | cytoplasm | - | MGL2 [YMR210W] | -
oleate [cytoplasm] SLIME rxn | oleate -> 0.282467 C18:1 chain + 0.281459 fatty acid backbone | cytoplasm | - | - | -
Iron sulfur cluster assembly protein 2, mitochondrial (Iron sulfur cluster scaffold protein 2) | S-sulfanyl-[L-cysteine desulfurase] + [disordered-form [Fe-S] cluster scaffold protein] -> S-sulfanyl-[cysteine desulfurase]-[disordered-form scaffold protein] complex | mitochondrion | - | ISU2 [YOR226C] | -
Iron sulfur cluster assembly protein 2, mitochondrial (Iron sulfur cluster scaffold protein 2) | S-sulfanyl-[L-cysteine desulfurase] + [disordered-form [Fe-S] cluster scaffold protein] -> S-sulfanyl-[cysteine desulfurase]-[disordered-form scaffold protein] complex | mitochondrion | - | ISU1 [YPL135W] | -
Polyphosphate phosphohydrolase | H+ + 2 phosphate -> H2O + polyphosphate | cytoplasm | - | PPX1 [YHR201C] | -
Polyphosphate phosphohydrolase | H2O + polyphosphate -> H+ + 2 phosphate | cytoplasm | - | PPX1 [YHR201C] | -
Polyphosphate phosphohydrolase | H2O + polyphosphate -> H+ + 2 phosphate | cytoplasm | - | PPN1 [YDR452W] | -
Polyphosphate phosphohydrolase | H+ + 2 phosphate -> H2O + polyphosphate | cytoplasm | - | PPN1 [YDR452W] | -
Glycerol-2-phosphate phosphohydrolase | H2O + glycerol 2-phosphate(2-) -> phosphate + glycerol | cytoplasm | - | - | -
acid phosphatase / phosphotransferase | H2O + O-phospho-L-threonine -> phosphate + L-threonine | cytoplasm | - | - | -
Guanosine 3'-phosphate phosphohydrolase | H2O + 3'-GMP -> phosphate + guanosine | cytoplasm | - | - | -
2-phosphoglycolate phosphohydrolase | H2O + 2-phosphoglycolate -> phosphate + glycolate | cytoplasm | - | - | -
alkaline phosphatase | H2O + cysteamine S-phosphate -> phosphate + cysteamine | cytoplasm | - | - | -
Cysteamine:oxygen oxidoreductase | oxygen + cysteamine -> H+ + hypotaurine | cytoplasm | - | - | -
hypotaurine:NAD+ oxidoreductase | NAD + H2O + hypotaurine -> H+ + NADH + taurine | cytoplasm | - | - | -
Uridine 3'-monophosphate phosphohydrolase | H2O + 3'-UMP -> phosphate + uridine | cytoplasm | - | - | -
dipeptidase | H2O + Gly-Met -> L-methionine + L-glycine | vacuole | - | - | -
Methionine aminopeptidase 2 (MAP 2) (MetAP 2) (EC 3.4.11.18) (Peptidase M) | L-methionine + L-alanine -> H2O + Met-Ala | vacuole | - | MAP2 [YBL091C] | -
Methionine aminopeptidase 2 (MAP 2) (MetAP 2) (EC 3.4.11.18) (Peptidase M) | H2O + Met-Ala -> L-methionine + L-alanine | vacuole | - | MAP2 [YBL091C] | -
Methionine aminopeptidase 2 (MAP 2) (MetAP 2) (EC 3.4.11.18) (Peptidase M) | L-methionine + L-alanine -> H2O + Met-Ala | vacuole | - | MAP1 [YLR244C] | -
Methionine aminopeptidase 2 (MAP 2) (MetAP 2) (EC 3.4.11.18) (Peptidase M) | H2O + Met-Ala -> L-methionine + L-alanine | vacuole | - | MAP1 [YLR244C] | -
Vacuolar aminopeptidase 1 (EC 3.4.11.22) (Aminopeptidase yscI) (Leucine aminopeptidase IV) (LAPIV) (Lysosomal aminopeptidase III) (Polypeptidase) (Vacuolar aminopeptidase I) | L-alanine + L-glycine -> H2O + Ala-Gly | vacuole | - | APE1 [YKL103C] | -
Vacuolar aminopeptidase 1 (EC 3.4.11.22) (Aminopeptidase yscI) (Leucine aminopeptidase IV) (LAPIV) (Lysosomal aminopeptidase III) (Polypeptidase) (Vacuolar aminopeptidase I) | H2O + Ala-Gly -> L-alanine + L-glycine | vacuole | - | APE1 [YKL103C] | -
Vacuolar aminopeptidase 1 (EC 3.4.11.22) (Aminopeptidase yscI) (Leucine aminopeptidase IV) (LAPIV) (Lysosomal aminopeptidase III) (Polypeptidase) (Vacuolar aminopeptidase I) | L-leucine + L-alanine -> H2O + Ala-Leu | vacuole | - | APE1 [YKL103C] | -
Vacuolar aminopeptidase 1 (EC 3.4.11.22) (Aminopeptidase yscI) (Leucine aminopeptidase IV) (LAPIV) (Lysosomal aminopeptidase III) (Polypeptidase) (Vacuolar aminopeptidase I) | H2O + Ala-Leu -> L-leucine + L-alanine | vacuole | - | APE1 [YKL103C] | -
R07420 | N-phosphocreatine -> phosphate + creatinine | cytoplasm | - | - | -
acid phosphatase / phosphotransferase | H2O + O(4)-phospho-L-tyrosine -> phosphate + L-tyrosine | cytoplasm | - | - | -
cyclic phosphodiesterase | H2O + 2',3'-cyclic UMP -> H+ + uridine 2'-phosphate | cytoplasm | - | - | -
alkaline phosphatase | H2O + uridine 2'-phosphate -> phosphate + uridine | cytoplasm | - | - | -
3-Sulfino-L-alanine 4-carboxy-lyase | H2O + 3-sulfino-L-alanine -> L-alanine + sulphite | cytoplasm | - | - | -
adenosine 3'-phosphate phosphohydrolase | H2O + 3'-AMP -> phosphate + adenosine | cytoplasm | - | - | -
alpha-glucosidase | H2O + 6-O-alpha-D-glucopyranosyl-D-fructofuranose -> D-glucose + D-fructose | cytoplasm | - | - | -
D-Gluconate:NADP+ 5-oxidoreductase | H+ + NADPH + 5-dehydro-D-gluconate -> NADP(+) + D-gluconate | cytoplasm | - | - | -
dipeptidase | H2O + Ala-Asp -> L-aspartate + L-alanine | vacuole | - | - | -
cyclic phosphodiesterase | H2O + 2',3'-cyclic CMP -> H+ + cytidine 2'-phosphate | cytoplasm | - | - | -
alkaline phosphatase | H2O + cytidine 2'-phosphate -> phosphate + cytidine | cytoplasm | - | - | -
ATP:D-tagatose 6-phosphotransferase | ATP + D-tagatose -> H+ + ADP + D-tagatofuranose 6-phosphate | cytoplasm | - | - | -
Maltodextrin glucosidase (maltotriose) | H2O + alpha-maltotriose -> D-glucose + maltose | extracellular | - | - | -
Triphosphate phosphohydrolase | H2O + triphosphate -> phosphate + diphosphate | cytoplasm | - | PPX1 [YHR201C] | -
Triphosphate phosphohydrolase | H2O + triphosphate -> phosphate + diphosphate | cytoplasm | - | PPN1 [YDR452W] | -
L-alanyl-gamma-L-glutamate peptidase | H2O + Ala-Glu -> L-glutamate + L-alanine | vacuole | - | - | -
L-cysteate bisulfite-lyase (deaminating) | H2O + L-cysteate -> pyruvate + ammonium + sulphite | cytoplasm | - | - | -
cyclic phosphodiesterase | H2O + 2',3'-cyclic GMP -> H+ + guanosine 2'-monophosphate | cytoplasm | - | - | -
alkaline phosphatase | H2O + guanosine 2'-monophosphate -> phosphate + guanosine | cytoplasm | - | - | -
deoxynucleotide 3'-phosphatase | H2O + thymidine 3'-monophosphate -> phosphate + thymidine | cytoplasm | - | - | -
cytosol nonspecific dipeptidase | H2O + Ala-Gln -> L-glutamine + L-alanine | vacuole | - | - | -
Cytosol non-specific dipeptidase | H2O + Ala-His -> L-histidine + L-alanine | vacuole | - | - | -
Cytosol non-specific dipeptidase | H2O + Ala-Thr -> L-alanine + L-threonine | vacuole | - | - | -
Cytosol non-specific dipeptidase | H2O + Gly-Asn -> L-asparagine + L-glycine | vacuole | - | - | -
Cytosol non-specific dipeptidase | H2O + Gly-Gln -> L-glutamine + L-glycine | vacuole | - | - | -
glycerol-1-phosphate phosphohydrolase | H2O + glycerol 1-phosphate -> phosphate + glycerol | cytoplasm | - | GPP1 [YIL053W] | -
glycerol-1-phosphate phosphohydrolase | H2O + glycerol 1-phosphate -> phosphate + glycerol | cytoplasm | - | GPP2 [YER062C] | -
nucleotide-specific phosphatase (thymidine 5'-monophosphate) | H2O + thymidine 5'-monophosphate -> phosphate + thymidine | cytoplasm | - | - | -
cytosol nonspecific dipeptidase | H2O + Gly-Glu -> L-glutamate + L-glycine | vacuole | - | - | -
arabinose reductase (D-arabinose) | H+ + NADPH + D-arabinose -> NADP(+) + D-arabinitol | cytoplasm | - | - | -
D-arabinitol:NAT 4-oxidoreductase | NAD + D-arabinitol -> H+ + NADH + D-xylulose | cytoplasm | - | - | -
Ketol-acid reductoisomerase, mitochondrial | NADPH + 2-acetyllactic acid -> H+ + NADP(+) + 3-hydroxy-3-methyl-2-oxobutanoate | cytoplasm | - | - | -
a-galactosidase (stachyose) | H2O + stachyose -> D-galactose + raffinose | cytoplasm | - | - | -
galactokinase | ATP + D-galactose -> H+ + ADP + alpha-D-galactose 1-phosphate | cytoplasm | - | GAL1 [YBR020W] | -
2,3''-cyclic-nucleotide 3''-phosphodiesterase | H2O + Arr_GT_p -> H+ + Arr1p | cytoplasm | - | - | -
2,3''-cyclic-nucleotide 3''-phosphodiesterase | H2O + Arr1p -> diphosphate + ADP-ribose | cytoplasm | - | - | -
ADP-ribose 1''-phosphate phosphatase (EC 3.1.3.84) (EC 3.2.2.-) ([Protein ADP-ribosylglutamate] hydrolase) | phosphate + ADP-ribose -> H2O + ADP-D-ribose 1''-phosphate | cytoplasm | - | POA1 [YBR022W] | -
ADP-ribose 1''-phosphate phosphatase (EC 3.1.3.84) (EC 3.2.2.-) ([Protein ADP-ribosylglutamate] hydrolase) | H2O + ADP-D-ribose 1''-phosphate -> phosphate + ADP-ribose | cytoplasm | - | POA1 [YBR022W] | -
ADP-ribose 1''-phosphate phosphatase (EC 3.1.3.84) (EC 3.2.2.-) ([Protein ADP-ribosylglutamate] hydrolase) | phosphate + ADP-ribose -> H2O + ADP-D-ribose 1''-phosphate | cytoplasm | - | PDL32 [YMR087W] | -
ADP-ribose 1''-phosphate phosphatase (EC 3.1.3.84) (EC 3.2.2.-) ([Protein ADP-ribosylglutamate] hydrolase) | H2O + ADP-D-ribose 1''-phosphate -> phosphate + ADP-ribose | cytoplasm | - | PDL32 [YMR087W] | -
ADP-ribose pyrophosphatase (EC 3.6.1.13) (ADP-ribose diphosphatase) (ADP-ribose phosphohydrolase) (Adenosine diphosphoribose pyrophosphatase) (ADPR-PPase) | H2O + ADP-ribose -> 2 H+ + AMP + D-ribofuranose 5-phosphate | cytoplasm | - | YSA1 [YBR111C] | -
ADP-ribose pyrophosphatase (EC 3.6.1.13) (ADP-ribose diphosphatase) (ADP-ribose phosphohydrolase) (Adenosine diphosphoribose pyrophosphatase) (ADPR-PPase) | 2 H+ + AMP + D-ribofuranose 5-phosphate -> H2O + ADP-ribose | cytoplasm | - | YSA1 [YBR111C] | -
ADP-ribose diphosphatase | H2O + ADP-ribose -> 2 H+ + AMP + ribose-5-phosphate | cytoplasm | - | - | -
Ubiquitin of protein | H2O + ATP + Ubiquitin -> H+ + AMP + diphosphate + Ubiquitin_for_Transfer | cytoplasm | - | - | -
DAG lipase (1-16:0, 2-26:0), lipid particle | H2O + diglyceride (1-26:0, 2-16:0) -> H+ + cerotic acid + 1-monoglyceride (16:0) | lipid particle | - | TGL3 [YMR313C] | -
fatty-acid--CoA ligase (cerotic acid), lipid particle | CoA + ATP + cerotic acid -> diphosphate + AMP + hexacosanoyl-CoA | lipid particle | - | FAT1 [YBR041W] | -
fatty-acid--CoA ligase (cerotic acid), lipid particle | diphosphate + AMP + hexacosanoyl-CoA -> CoA + ATP + cerotic acid | lipid particle | - | FAT1 [YBR041W] | -
r_0271_1_complex_formation | YLR307W_folding -> r_0271_1_complex | cytoplasm | - | - | -
r_0271_2_complex_formation | YLR308W_folding -> r_0271_2_complex | cytoplasm | - | - | -
r_0304_complex_formation | 2 YDR044W_folding -> r_0304_complex | cytoplasm | - | - | -
r_0481_1_complex_formation | YCL035C_folding + 2 YPL091W_folding -> r_0481_1_complex | cytoplasm | - | - | -
r_0481_3_complex_formation | 2 YPL091W_folding + YDR513W_folding -> r_0481_3_complex | cytoplasm | - | - | -
r_0483_3_fwd_complex_formation | YCL035C_folding -> r_0483_3_fwd_complex | cytoplasm | - | - | -
r_0483_3_rvs_complex_formation | YCL035C_folding -> r_0483_3_rvs_complex | cytoplasm | - | - | -
r_0483_4_fwd_complex_formation | YDR513W_folding -> r_0483_4_fwd_complex | cytoplasm | - | - | -
r_0483_4_rvs_complex_formation | YDR513W_folding -> r_0483_4_rvs_complex | cytoplasm | - | - | -
r_0483_5_fwd_complex_formation | YIR037W_folding -> r_0483_5_fwd_complex | cytoplasm | - | - | -
r_0483_5_rvs_complex_formation | YIR037W_folding -> r_0483_5_rvs_complex | cytoplasm | - | - | -
r_0974_1_complex_formation | 2 YER070W_folding -> r_0974_1_complex | cytoplasm | - | - | -
r_0974_3_complex_formation | 2 YIL066C_folding -> r_0974_3_complex | cytoplasm | - | - | -
r_0975_1_complex_formation | 2 YER070W_folding -> r_0975_1_complex | cytoplasm | - | - | -
r_0975_3_complex_formation | 2 YIL066C_folding -> r_0975_3_complex | cytoplasm | - | - | -
r_0976_1_complex_formation | 2 YER070W_folding -> r_0976_1_complex | cytoplasm | - | - | -
r_0976_3_complex_formation | 2 YIL066C_folding -> r_0976_3_complex | cytoplasm | - | - | -
r_0977_1_complex_formation | 2 YER070W_folding -> r_0977_1_complex | cytoplasm | - | - | -
r_0977_3_complex_formation | 2 YIL066C_folding -> r_0977_3_complex | cytoplasm | - | - | -
r_0978_1_complex_formation | 2 YER070W_folding -> r_0978_1_complex | cytoplasm | - | - | -
r_0978_3_complex_formation | 2 YIL066C_folding -> r_0978_3_complex | cytoplasm | - | - | -
r_0979_1_complex_formation | 2 YER070W_folding -> r_0979_1_complex | cytoplasm | - | - | -
r_0979_3_complex_formation | 2 YIL066C_folding -> r_0979_3_complex | cytoplasm | - | - | -
r_1038_3_complex_formation | 2 YDR353W_folding -> r_1038_3_complex | cytoplasm | - | - | -
r_1236_fwd_complex_formation | YKL188C_folding + YPL147W_folding -> r_1236_fwd_complex | cytoplasm | - | - | -
r_1236_rvs_complex_formation | YKL188C_folding + YPL147W_folding -> r_1236_rvs_complex | cytoplasm | - | - | -
r_1771_fwd_complex_formation | YKL188C_folding + YPL147W_folding -> r_1771_fwd_complex | cytoplasm | - | - | -
r_1771_rvs_complex_formation | YKL188C_folding + YPL147W_folding -> r_1771_rvs_complex | cytoplasm | - | - | -
r_1772_fwd_complex_formation | YKL188C_folding + YPL147W_folding -> r_1772_fwd_complex | cytoplasm | - | - | -
r_1772_rvs_complex_formation | YKL188C_folding + YPL147W_folding -> r_1772_rvs_complex | cytoplasm | - | - | -
r_1774_fwd_complex_formation | YKL188C_folding + YPL147W_folding -> r_1774_fwd_complex | cytoplasm | - | - | -
r_1774_rvs_complex_formation | YKL188C_folding + YPL147W_folding -> r_1774_rvs_complex | cytoplasm | - | - | -
r_2219_complex_formation | YKL188C_folding + YPL147W_folding -> r_2219_complex | cytoplasm | - | - | -
r_2220_complex_formation | YKL188C_folding + YPL147W_folding -> r_2220_complex | cytoplasm | - | - | -
r_2221_complex_formation | YKL188C_folding + YPL147W_folding -> r_2221_complex | cytoplasm | - | - | -
r_2222_complex_formation | YKL188C_folding + YPL147W_folding -> r_2222_complex | cytoplasm | - | - | -
r_2223_complex_formation | YKL188C_folding + YPL147W_folding -> r_2223_complex | cytoplasm | - | - | -
r_2224_complex_formation | YKL188C_folding + YPL147W_folding -> r_2224_complex | cytoplasm | - | - | -
r_2225_complex_formation | YKL188C_folding + YPL147W_folding -> r_2225_complex | cytoplasm | - | - | -
r_2226_complex_formation | YKL188C_folding + YPL147W_folding -> r_2226_complex | cytoplasm | - | - | -
r_2227_complex_formation | YKL188C_folding + YPL147W_folding -> r_2227_complex | cytoplasm | - | - | -
r_2228_complex_formation | YKL188C_folding + YPL147W_folding -> r_2228_complex | cytoplasm | - | - | -
r_2231_fwd_complex_formation | YKL188C_folding + YPL147W_folding -> r_2231_fwd_complex | cytoplasm | - | - | -
r_2231_rvs_complex_formation | YKL188C_folding + YPL147W_folding -> r_2231_rvs_complex | cytoplasm | - | - | -
r_2340_3_complex_formation | YOR081C_folding -> r_2340_3_complex | cytoplasm | - | - | -
r_2341_3_complex_formation | YOR081C_folding -> r_2341_3_complex | cytoplasm | - | - | -
r_2342_3_complex_formation | YOR081C_folding -> r_2342_3_complex | cytoplasm | - | - | -
r_2343_3_complex_formation | YOR081C_folding -> r_2343_3_complex | cytoplasm | - | - | -
r_3264_4_complex_formation | YOR081C_folding -> r_3264_4_complex | cytoplasm | - | - | -
r_3265_4_complex_formation | YOR081C_folding -> r_3265_4_complex | cytoplasm | - | - | -
r_3266_4_complex_formation | YOR081C_folding -> r_3266_4_complex | cytoplasm | - | - | -
r_3267_4_complex_formation | YOR081C_folding -> r_3267_4_complex | cytoplasm | - | - | -
r_3268_4_complex_formation | YOR081C_folding -> r_3268_4_complex | cytoplasm | - | - | -
r_3269_4_complex_formation | YOR081C_folding -> r_3269_4_complex | cytoplasm | - | - | -
r_3270_4_complex_formation | YOR081C_folding -> r_3270_4_complex | cytoplasm | - | - | -
r_3271_4_complex_formation | YOR081C_folding -> r_3271_4_complex | cytoplasm | - | - | -
r_3272_4_complex_formation | YOR081C_folding -> r_3272_4_complex | cytoplasm | - | - | -
r_3273_4_complex_formation | YOR081C_folding -> r_3273_4_complex | cytoplasm | - | - | -
r_3274_4_complex_formation | YOR081C_folding -> r_3274_4_complex | cytoplasm | - | - | -
r_3275_4_complex_formation | YOR081C_folding -> r_3275_4_complex | cytoplasm | - | - | -
r_3276_4_complex_formation | YOR081C_folding -> r_3276_4_complex | cytoplasm | - | - | -
r_3277_4_complex_formation | YOR081C_folding -> r_3277_4_complex | cytoplasm | - | - | -
r_3278_4_complex_formation | YOR081C_folding -> r_3278_4_complex | cytoplasm | - | - | -
r_3279_4_complex_formation | YOR081C_folding -> r_3279_4_complex | cytoplasm | - | - | -
r_3280_4_complex_formation | YOR081C_folding -> r_3280_4_complex | cytoplasm | - | - | -
r_3281_4_complex_formation | YOR081C_folding -> r_3281_4_complex | cytoplasm | - | - | -
r_3282_4_complex_formation | YOR081C_folding -> r_3282_4_complex | cytoplasm | - | - | -
r_3283_4_complex_formation | YOR081C_folding -> r_3283_4_complex | cytoplasm | - | - | -
r_3284_4_complex_formation | YOR081C_folding -> r_3284_4_complex | cytoplasm | - | - | -
r_3285_4_complex_formation | YOR081C_folding -> r_3285_4_complex | cytoplasm | - | - | -
r_3286_4_complex_formation | YOR081C_folding -> r_3286_4_complex | cytoplasm | - | - | -
r_3287_4_complex_formation | YOR081C_folding -> r_3287_4_complex | cytoplasm | - | - | -
r_3288_4_complex_formation | YOR081C_folding -> r_3288_4_complex | cytoplasm | - | - | -
r_3289_4_complex_formation | YOR081C_folding -> r_3289_4_complex | cytoplasm | - | - | -
r_3290_4_complex_formation | YOR081C_folding -> r_3290_4_complex | cytoplasm | - | - | -
r_3291_4_complex_formation | YOR081C_folding -> r_3291_4_complex | cytoplasm | - | - | -
r_3292_4_complex_formation | YOR081C_folding -> r_3292_4_complex | cytoplasm | - | - | -
r_3293_4_complex_formation | YOR081C_folding -> r_3293_4_complex | cytoplasm | - | - | -
r_3294_4_complex_formation | YOR081C_folding -> r_3294_4_complex | cytoplasm | - | - | -
r_3295_4_complex_formation | YOR081C_folding -> r_3295_4_complex | cytoplasm | - | - | -
r_4157_2_fwd_complex_formation | 2 YMR087W_folding -> r_4157_2_fwd_complex | cytoplasm | - | - | -
r_4157_2_rvs_complex_formation | 2 YMR087W_folding -> r_4157_2_rvs_complex | cytoplasm | - | - | -
r_4270_fwd_complex_formation | 2 YJR104C_folding -> r_4270_fwd_complex | cytoplasm | - | - | -
r_4270_rvs_complex_formation | 2 YJR104C_folding -> r_4270_rvs_complex | cytoplasm | - | - | -
r_4277_2_fwd_complex_formation | YPR139C_folding -> r_4277_2_fwd_complex | cytoplasm | - | - | -
r_4277_2_rvs_complex_formation | YPR139C_folding -> r_4277_2_rvs_complex | cytoplasm | - | - | -
Q0045 folding into m | Q0045_peptide -> Q0045_folding | mitochondrion | - | - | -
r_0438_1_complex_formation | YEL039C_folding [mitochondrion] + Q0045_folding [mitochondrion] + Q0250_folding [mitochondrion] + Q0275_folding [mitochondrion] + YDL067C_folding [mitochondrion] + YGL187C_folding [mitochondrion] + YGL191W_folding [mitochondrion] + YHR051W_folding [mitochondrion] + YIL111W_folding [mitochondrion] + YLR038C_folding [mitochondrion] + 2 YLR395C_folding [mitochondrion] + YMR256C_folding [mitochondrion] -> r_0438_1_complex [cytoplasm] | several | - | - | -
r_0438_2_complex_formation | YEL039C_folding [mitochondrion] + Q0045_folding [mitochondrion] + Q0250_folding [mitochondrion] + Q0275_folding [mitochondrion] + YDL067C_folding [mitochondrion] + YGL187C_folding [mitochondrion] + YGL191W_folding [mitochondrion] + YHR051W_folding [mitochondrion] + YLR038C_folding [mitochondrion] + 2 YLR395C_folding [mitochondrion] + YMR256C_folding [mitochondrion] + YNL052W_folding [mitochondrion] -> r_0438_2_complex [cytoplasm] | several | - | - | -
r_0438_3_complex_formation | YJR048W_folding [mitochondrion] + Q0045_folding [mitochondrion] + Q0250_folding [mitochondrion] + Q0275_folding [mitochondrion] + YDL067C_folding [mitochondrion] + YGL187C_folding [mitochondrion] + YGL191W_folding [mitochondrion] + YHR051W_folding [mitochondrion] + YIL111W_folding [mitochondrion] + YLR038C_folding [mitochondrion] + 2 YLR395C_folding [mitochondrion] + YMR256C_folding [mitochondrion] -> r_0438_3_complex [cytoplasm] | several | - | - | -
r_0438_4_complex_formation | YJR048W_folding [mitochondrion] + Q0045_folding [mitochondrion] + Q0250_folding [mitochondrion] + Q0275_folding [mitochondrion] + YDL067C_folding [mitochondrion] + YGL187C_folding [mitochondrion] + YGL191W_folding [mitochondrion] + YHR051W_folding [mitochondrion] + YLR038C_folding [mitochondrion] + 2 YLR395C_folding [mitochondrion] + YMR256C_folding [mitochondrion] + YNL052W_folding [mitochondrion] -> r_0438_4_complex [cytoplasm] | several | - | - | -
r_0438_5_complex_formation | Q0045_folding [mitochondrion] + Q0250_folding [mitochondrion] + Q0275_folding [mitochondrion] + YDL067C_folding [mitochondrion] + YHR116W_folding [cytoplasm] + YDR231C_folding [mitochondrion] + YGR062C_folding [mitochondrion] + YJL003W_folding [mitochondrion] + YPL132W_folding [mitochondrion] + YLL018C_A_folding [cytoplasm] -> r_0438_5_complex [cytoplasm] | several | - | - | -
Q0045 Misfolding | Q0045_folding -> Q0045_misfolding | mitochondrion | - | - | -
Q0045 Misfolding | Q0045_misfolding -> Q0045_subunit | mitochondrion | - | - | -
Q0080 folding into m | Q0080_peptide -> Q0080_folding | mitochondrion | - | - | -
r_0226_1_complex_formation | Q0080_folding [mitochondrion] + Q0085_folding [mitochondrion] + 10 Q0130_folding [mitochondrion] + 3 YBL099W_folding [mitochondrion] + YBR039W_folding [mitochondrion] + YDL004W_folding [mitochondrion] + YDR298C_folding [mitochondrion] + YDR377W_folding [mitochondrion] + 3 YJR121W_folding [mitochondrion] + YKL016C_folding [mitochondrion] + YLR295C_folding [mitochondrion] + YML081C_A_folding [mitochondrion] + YPL078C_folding [mitochondrion] + YPL271W_folding [mitochondrion] + YDR322C_A_folding [mitochondrion] -> r_0226_1_complex [cytoplasm] | several | - | - | -
r_0226_2_complex_formation | Q0080_folding [mitochondrion] + Q0085_folding [mitochondrion] + 10 Q0130_folding [mitochondrion] + 3 YBL099W_folding [mitochondrion] + YBR039W_folding [mitochondrion] + YDL004W_folding [mitochondrion] + YDR298C_folding [mitochondrion] + YDR377W_folding [mitochondrion] + 3 YJR121W_folding [mitochondrion] + YKL016C_folding [mitochondrion] + YLR295C_folding [mitochondrion] + YML081C_A_folding [mitochondrion] + YPL078C_folding [mitochondrion] + YPL271W_folding [mitochondrion] + YPR020W_folding [mitochondrion] -> r_0226_2_complex [cytoplasm] | several | - | - | -
r_0226_3_complex_formation | Q0080_folding [mitochondrion] + Q0085_folding [mitochondrion] + 10 Q0130_folding [mitochondrion] + 3 YBL099W_folding [mitochondrion] + YBR039W_folding [mitochondrion] + YDL004W_folding [mitochondrion] + YDR298C_folding [mitochondrion] + YDR377W_folding [mitochondrion] + 3 YJR121W_folding [mitochondrion] + YKL016C_folding [mitochondrion] + YLR295C_folding [mitochondrion] + YML081C_A_folding [mitochondrion] + YPL078C_folding [mitochondrion] + YPL271W_folding [mitochondrion] + YDR322C_A_folding [mitochondrion] + 2 YOL077W_A_folding [mitochondrion] + YCL005W_A_folding [vacuolar membrane] + YJL180C_folding [mitochondrion] + YLR393W_folding [mitochondrion] + YNL315C_folding [mitochondrion] -> r_0226_3_complex [cytoplasm] | several | - | - | -
Q0080 Misfolding | Q0080_folding -> Q0080_misfolding | mitochondrion | - | - | -
Q0080 Misfolding | Q0080_misfolding -> Q0080_subunit | mitochondrion | - | - | -
Q0085 folding into m | Q0085_peptide -> Q0085_folding | mitochondrion | - | - | -
Q0085 Misfolding | Q0085_folding -> Q0085_misfolding | mitochondrion | - | - | -
Q0085 Misfolding | Q0085_misfolding -> Q0085_subunit | mitochondrion | - | - | -
Q0105 folding into m | Q0105_peptide -> Q0105_folding | mitochondrion | - | - | -
r_0439_1_complex_formation | YEL039C_folding [mitochondrion] + Q0105_folding [mitochondrion] + YBL045C_folding [mitochondrion] + YDR529C_folding [mitochondrion] + YEL024W_folding [mitochondrion] + YFR033C_folding [mitochondrion] + YGR183C_folding [mitochondrion] + YHR001W_A_folding [mitochondrion] + YJL166W_folding [mitochondrion] + YOR065W_folding [mitochondrion] + YPR191W_folding [mitochondrion] -> r_0439_1_complex [cytoplasm] | several | - | - | -
r_0439_2_complex_formation | YJR048W_folding [mitochondrion] + Q0105_folding [mitochondrion] + YBL045C_folding [mitochondrion] + YDR529C_folding [mitochondrion] + YEL024W_folding [mitochondrion] + YFR033C_folding [mitochondrion] + YGR183C_folding [mitochondrion] + YHR001W_A_folding [mitochondrion] + YJL166W_folding [mitochondrion] + YOR065W_folding [mitochondrion] + YPR191W_folding [mitochondrion] -> r_0439_2_complex [cytoplasm] | several | - | - | -
Q0105 Misfolding | Q0105_folding -> Q0105_misfolding | mitochondrion | - | - | -
Q0105 Misfolding | Q0105_misfolding -> Q0105_subunit | mitochondrion | - | - | -
Q0130 folding into m | Q0130_peptide -> Q0130_folding | mitochondrion | - | - | -
Q0130 Misfolding | Q0130_folding -> Q0130_misfolding | mitochondrion | - | - | -
Q0130 Misfolding | Q0130_misfolding -> Q0130_subunit | mitochondrion | - | - | -
Q0250 folding into m | Q0250_peptide -> Q0250_folding | mitochondrion | - | - | -
Q0250 Misfolding | Q0250_folding -> Q0250_misfolding | mitochondrion | - | - | -
Q0250 Misfolding | Q0250_misfolding -> Q0250_subunit | mitochondrion | - | - | -
Q0275 folding into m | Q0275_peptide -> Q0275_folding | mitochondrion | - | - | -
Q0275 Misfolding | Q0275_folding -> Q0275_misfolding | mitochondrion | - | - | -
Q0275 Misfolding | Q0275_misfolding -> Q0275_subunit | mitochondrion | - | - | -
YAL022C ERAD misfold sec Kar2p complex | 13 H2O + 13 ATP + YAL022C -> 13 H+ + 13 phosphate + 13 ADP + YAL022C_misf | endoplasmic reticulum | - | - | -
YAL022C_ERAD2B | YAL022C_misf -> YAL022C_misf_G1 | endoplasmic reticulum | - | - | -
YAL022C_ER no real function3 | YAL022C_misf_G1 -> YAL022C_misf_G2 | endoplasmic reticulum | - | - | -
YAL022C_ER no real function4 | YAL022C_misf_G2 -> YAL022C_misf_G3 | endoplasmic reticulum | - | - | -
YAL022C_GPImisfoldII | YAL022C_misf_G3 -> YAL022C_misf_G4 | endoplasmic reticulum | - | - | -
YAL022C_Survaliancecplx formation of misfoled protein_Yos9p_Hrd3p_Hrd1p_Usa1p_Der1p | YAL022C_misf_G4 -> YAL022C_misf_G5 | endoplasmic reticulum | - | - | -
YAL022C_cycle_accumulation | YAL022C_misf -> YAL022C_misf2 | endoplasmic reticulum | - | - | -
YAL022C cycle accumulation sec acc kar2p complex | 130 H2O + 130 ATP + YAL022C_misf2 -> 130 H+ + 130 phosphate + 130 ADP + YAL022C_misfolding_acc | endoplasmic reticulum | - | - | -
YAL022C ERAD sec Dsk2p Rad23p Uba1p complex | YAL022C_misf_G6 -> YAL022C_misfolding | cytoplasm | - | - | -
YAL022C_degradation_misfolding_c | YAL022C_misfolding -> YAL022C_subunit | cytoplasm | - | - | -
r_YAL022C_subunit_degradation | 672 H2O + 672 ATP + YAL022C_subunit -> 672 H+ + 672 phosphate + 32 L-glutamate + 20 L-methionine + 26 L-alanine + 12 L-glutamine + 672 ADP + 25 L-aspartate + 29 L-glycine + 18 L-arginine + 23 L-asparagine + 48 L-serine + 4 L-cysteine + 9 L-histidine + 44 L-isoleucine + 16 L-proline + 36 L-threonine + 8 L-tryptophan + 15 L-tyrosine + 51 L-leucine + 20 L-lysine + 40 L-phenylalanine + 42 L-valine | cytoplasm | - | - | -
YAL022C_COPII_TransM_ERGL1B_sec_Sec12p_Sar1p_Sec23p_Sec24p_Bet1p_Bos1p_complex Pre budding complex forming for soluble proteins | H2O + GTP + YAL022C -> H+ + phosphate + GDP + YAL022C_COP_coated | endoplasmic reticulum | - | - | -
YAL022C Mature | YAL022C -> YAL022C_mature | Golgi | - | - | -
YAL023C_degradation_misfolding_c | YAL023C_misfolding -> YAL023C_subunit | cytoplasm | - | - | -
r_YAL023C_subunit_degradation | 986 H2O + 986 ATP + YAL023C_subunit -> 986 H+ + 986 phosphate + 30 L-glutamate + 25 L-methionine + 45 L-alanine + 22 L-glutamine + 986 ADP + 36 L-aspartate + 50 L-glycine + 33 L-arginine + 37 L-asparagine + 67 L-serine + 11 L-cysteine + 21 L-histidine + 39 L-isoleucine + 35 L-proline + 37 L-threonine + 27 L-tryptophan + 34 L-tyrosine + 79 L-leucine + 34 L-lysine + 51 L-phenylalanine + 47 L-valine | cytoplasm | - | - | -
YAL023C M8 GLNG Golgi N linked glycosylation I sec Och1p complex | 3 GDP-alpha-D-mannose + YAL023C_M8 -> 3 GDP + YAL023C_M8_GNG_G1 | Golgi | - | - | -
YAL023C M8 GLNG Golgi N linked glycosylation II sec MPOLI complex | 27 GDP-alpha-D-mannose + YAL023C_M8_GNG_G1 -> 27 GDP + YAL023C_M8_GNG_G2 | Golgi | - | - | -
YAL023C M8 GLNG Golgi N linked glycosylation III sec MPoLII complex | 90 GDP-alpha-D-mannose + YAL023C_M8_GNG_G2 -> 90 GDP + YAL023C_M8_GNG_G3 | Golgi | - | - | -
YAL023C M8 GLNG Golgi N linked glycosylation II sec Mnn1p Mnn2p Mnn5p complex | 3 GDP-alpha-D-mannose + YAL023C_M8_GNG_G3 -> 3 GDP + YAL023C_M8_GNG_G4 | Golgi | - | - | -
YAL023C_M8_GNG_G4 Mature | YAL023C_M8_GNG_G4 -> YAL023C_M8_GNG_G4_mature | Golgi | - | - | -
YAL026C ERAD misfold sec Kar2p complex | 34 H2O + 34 ATP + YAL026C -> 34 H+ + 34 phosphate + 34 ADP + YAL026C_misf | endoplasmic reticulum | - | - | -
YAL026C_ERAD2B | YAL026C_misf -> YAL026C_misf_G1 | endoplasmic reticulum | - | - | -
YAL026C_ER no real function3 | YAL026C_misf_G1 -> YAL026C_misf_G2 | endoplasmic reticulum | - | - | -
YAL026C_ER no real function4 | YAL026C_misf_G2 -> YAL026C_misf_G3 | endoplasmic reticulum | - | - | -
YAL026C_GPImisfoldII | YAL026C_misf_G3 -> YAL026C_misf_G4 | endoplasmic reticulum | - | - | -
YAL026C_Survaliancecplx formation of misfoled protein_Yos9p_Hrd3p_Hrd1p_Usa1p_Der1p | YAL026C_misf_G4 -> YAL026C_misf_G5 | endoplasmic reticulum | - | - | -
YAL026C_cycle_accumulation | YAL026C_misf -> YAL026C_misf2 | endoplasmic reticulum | - | - | -
YAL026C cycle accumulation sec acc kar2p complex | 340 H2O + 340 ATP + YAL026C_misf2 -> 340 H+ + 340 phosphate + 340 ADP + YAL026C_misfolding_acc | endoplasmic reticulum | - | - | -
YAL026C ERAD sec Dsk2p Rad23p Uba1p complex | YAL026C_misf_G6 -> YAL026C_misfolding | cytoplasm | - | - | -
YAL026C_degradation_misfolding_c | YAL026C_misfolding -> YAL026C_subunit | cytoplasm | - | - | -
r_YAL026C_subunit_degradation | 1761 H2O + 1761 ATP + YAL026C_subunit -> 1761 H+ + 1761 phosphate + 89 L-glutamate + 29 L-methionine + 87 L-alanine + 47 L-glutamine + 1761 ADP + 85 L-aspartate + 76 L-glycine + 58 L-arginine + 82 L-asparagine + 97 L-serine + 13 L-cysteine + 27 L-histidine + 109 L-isoleucine + 45 L-proline + 84 L-threonine + 18 L-tryptophan + 52 L-tyrosine + 126 L-leucine + 78 L-lysine + 79 L-phenylalanine + 75 L-valine | cytoplasm | - | - | -
YAL026C_COPII_TransM_ERGL1B_sec_Sec12p_Sar1p_Sec23p_Sec24p_Bet1p_Bos1p_complex Pre budding complex forming for soluble proteins | H2O + GTP + YAL026C -> H+ + phosphate + GDP + YAL026C_COP_coated | endoplasmic reticulum | - | - | -
YAL026C Mature | YAL026C -> YAL026C_mature | Golgi | - | - | -
YAL026C mature transportFromGolgiToOthercompartment | YAL026C_mature -> YAL026C_folding | Golgi | - | - | -
YAL039C folding into m | YAL039C_peptide -> YAL039C_folding | mitochondrion | - | - | -
YAL039C Misfolding | YAL039C_folding -> YAL039C_misfolding | mitochondrion | - | - | -
YAL039C Misfolding | YAL039C_misfolding -> YAL039C_subunit | mitochondrion | - | - | -
YAL044C folding into m | YAL044C_peptide -> YAL044C_folding | mitochondrion | - | - | -
YAL044C Misfolding | YAL044C_folding -> YAL044C_misfolding | mitochondrion | - | - | -
YAL044C Misfolding | YAL044C_misfolding -> YAL044C_subunit | mitochondrion | - | - | -
YAL053W_degradation_misfolding_c | YAL053W_misfolding -> YAL053W_subunit | cytoplasm | - | - | -
r_YAL053W_subunit_degradation | 989 H2O + 989 ATP + YAL053W_subunit -> 989 H+ + 989 phosphate + 23 L-glutamate + 15 L-methionine + 61 L-alanine + 30 L-glutamine + 989 ADP + 36 L-aspartate + 29 L-glycine + 26 L-arginine + 57 L-asparagine + 71 L-serine + 7 L-cysteine + 5 L-histidine + 50 L-isoleucine + 26 L-proline + 53 L-threonine + 9 L-tryptophan + 27 L-tyrosine + 81 L-leucine + 35 L-lysine + 59 L-phenylalanine + 62 L-valine | cytoplasm | - | - | -
YAL053W M8 GLNG Golgi N linked glycosylation I sec Och1p complex | 5 GDP-alpha-D-mannose + YAL053W_M8 -> 5 GDP + YAL053W_M8_GNG_G1 | Golgi | - | - | -
YAL053W M8 GLNG Golgi N linked glycosylation II sec MPOLI complex | 45 GDP-alpha-D-mannose + YAL053W_M8_GNG_G1 -> 45 GDP + YAL053W_M8_GNG_G2 | Golgi | - | - | -
YAL053W M8 GLNG Golgi N linked glycosylation III sec MPoLII complex | 150 GDP-alpha-D-mannose + YAL053W_M8_GNG_G2 -> 150 GDP + YAL053W_M8_GNG_G3 | Golgi | - | - | -
YAL053W M8 GLNG Golgi N linked glycosylation II sec Mnn1p Mnn2p Mnn5p complex | 5 GDP-alpha-D-mannose + YAL053W_M8_GNG_G3 -> 5 GDP + YAL053W_M8_GNG_G4 | Golgi | - | - | -
YAL053W_M8_GNG_G4 Mature | YAL053W_M8_GNG_G4 -> YAL053W_M8_GNG_G4_mature | Golgi | - | - | -
YAL062W folding into n | YAL062W_peptide -> YAL062W_folding | nucleus | - | - | -
YAL062W Misfolding | YAL062W_folding -> YAL062W_misfolding | nucleus | - | - | -
YAL062W Misfolding | YAL062W_misfolding -> YAL062W_subunit | nucleus | - | - | -
YAR015W folding into n | YAR015W_peptide -> YAR015W_folding | nucleus | - | - | -
YAR015W Misfolding | YAR015W_folding -> YAR015W_misfolding | nucleus | - | - | -
YAR015W Misfolding | YAR015W_misfolding -> YAR015W_subunit | nucleus | - | - | -
YAR035W folding into m | YAR035W_peptide -> YAR035W_folding | mitochondrion | - | - | -
YAR035W Misfolding | YAR035W_folding -> YAR035W_misfolding | mitochondrion | - | - | -
YAR035W Misfolding | YAR035W_misfolding -> YAR035W_subunit | mitochondrion | - | - | -
YAR071W_degradation_misfolding_c | YAR071W_misfolding -> YAR071W_subunit | cytoplasm | - | - | -
r_YAR071W_subunit_degradation | 585 H2O + 585 ATP + YAR071W_subunit -> 585 H+ + 585 phosphate + 24 L-glutamate + 8 L-methionine + 25 L-alanine + 15 L-glutamine + 585 ADP + 34 L-aspartate + 29 L-glycine + 15 L-arginine + 32 L-asparagine + 36 L-serine + 9 L-cysteine + 9 L-histidine + 22 L-isoleucine + 13 L-proline + 37 L-threonine + 7 L-tryptophan + 27 L-tyrosine + 32 L-leucine + 25 L-lysine + 26 L-phenylalanine + 26 L-valine | cytoplasm | - | - | -
YAR071W M8 GLNG Golgi N linked glycosylation I sec Och1p complex | 10 GDP-alpha-D-mannose + YAR071W_M8 -> 10 GDP + YAR071W_M8_GNG_G1 | Golgi | - | - | -
YAR071W M8 GLNG Golgi N linked glycosylation II sec MPOLI complex | 90 GDP-alpha-D-mannose + YAR071W_M8_GNG_G1 -> 90 GDP + YAR071W_M8_GNG_G2 | Golgi | - | - | -
YAR071W M8 GLNG Golgi N linked glycosylation III sec MPoLII complex | 300 GDP-alpha-D-mannose + YAR071W_M8_GNG_G2 -> 300 GDP + YAR071W_M8_GNG_G3 | Golgi | - | - | -
YAR071W M8 GLNG Golgi N linked glycosylation II sec Mnn1p Mnn2p Mnn5p complex | 10 GDP-alpha-D-mannose + YAR071W_M8_GNG_G3 -> 10 GDP + YAR071W_M8_GNG_G4 | Golgi | - | - | -
YAR071W_M8_GNG_G4 Mature | YAR071W_M8_GNG_G4 -> YAR071W_M8_GNG_G4_mature | Golgi | - | - | -
YBL011W ERAD misfold sec Kar2p complex | 19 H2O + 19 ATP + YBL011W -> 19 H+ + 19 phosphate + 19 ADP + YBL011W_misf | endoplasmic reticulum | - | - | -
YBL011W_ERAD2B | YBL011W_misf -> YBL011W_misf_G1 | endoplasmic reticulum | - | - | -
YBL011W_ER no real function3 | YBL011W_misf_G1 -> YBL011W_misf_G2 | endoplasmic reticulum | - | - | -
YBL011W_ER no real function4 | YBL011W_misf_G2 -> YBL011W_misf_G3 | endoplasmic reticulum | - | - | -
YBL011W_GPImisfoldII | YBL011W_misf_G3 -> YBL011W_misf_G4 | endoplasmic reticulum | - | - | -
YBL011W sec Cue1p Ubc6p Ubc7p Hrd1p Hrd3p Der1p complex | YBL011W_misf_G4 -> YBL011W_misf_G5 | endoplasmic reticulum | - | - | -
YBL011W_ERADM2_sec_Cue1p_Ubc6p_Ubc7p_Doa10p_complex | YBL011W_misf_G4 -> YBL011W_misf_G5 | endoplasmic reticulum | - | - | -
YBL011W_cycle_accumulation | YBL011W_misf -> YBL011W_misf2 | endoplasmic reticulum | - | - | -
YBL011W cycle accumulation sec acc kar2p complex | 190 H2O + 190 ATP + YBL011W_misf2 -> 190 H+ + 190 phosphate + 190 ADP + YBL011W_misfolding_acc | endoplasmic reticulum | - | - | -
YBL011W ERAD sec Dsk2p Rad23p Uba1p complex | YBL011W_misf_G6 -> YBL011W_misfolding | cytoplasm | - | - | -
YBL011W_degradation_misfolding_c | YBL011W_misfolding -> YBL011W_subunit | cytoplasm | - | - | -
r_YBL011W_subunit_degradation | 986 H2O + 986 ATP + YBL011W_subunit -> 986 H+ + 986 phosphate + 63 L-glutamate + 20 L-methionine + 50 L-alanine + 21 L-glutamine + 986 ADP + 36 L-aspartate + 38 L-glycine + 38 L-arginine + 33 L-asparagine + 64 L-serine + 9 L-cysteine + 19 L-histidine + 55 L-isoleucine + 37 L-proline + 37 L-threonine + 4 L-tryptophan + 24 L-tyrosine + 65 L-leucine + 59 L-lysine + 38 L-phenylalanine + 50 L-valine | cytoplasm | - | - | -